Organism: Rattus norvegicus
Category: Metabolic

## Description
A triglyceride (TG, triacylglycerol, TAG, or triacylglyceride) is an ester derived from glycerol and three fatty acids. Triglycerides are the main constituents of body fat in humans and other animals, as well as vegetable fat. They are also present in the blood to enable the bidirectional transference of adipose fat and blood glucose from the liver, and are a major component of human skin oils (Wikipedia). De novo biosynthesis of triglycerides is also known as the phosphatidic acid pathway, and it is mainly associated with the liver and adipose tissue. All membrane-localized enzymes are coloured dark green in the image. First, dihydroxyacetone phosphate (or glycerone phosphate) from glycolysis is used by the cytosolic enzyme glycerol-3-phosphate dehydrogenase [NAD(+)] to synthesize sn-glycerol 3-phosphate. Second, the mitochondrial outer membrane enzyme glycerol-3-phosphate acyltransferase esterifies an acyl-group to the sn-1 position of sn-glycerol 3-phosphate to form 1-acyl-sn-glycerol 3-phosphate (lysophosphatidic acid or LPA). The next three steps are localized to the endoplasmic reticulum membrane. The enzyme 1-acyl-sn-glycerol-3-phosphate acyltransferase converts LPA into phosphatidic acid (1,2-diacyl-sn-glycerol 3-phosphate) by esterifying an acyl-group to the sn-2 position of the glycerol backbone. Next, magnesium-dependent phosphatidate phosphatase catalyzes the conversion of phosphatidic acid into diacylglycerol. Last, the enzyme diacylglycerol O-acyltransferase synthesizes triacylglycerol from diacylglycerol and a fatty acyl-CoA.

## Proteins
Glycerol-3-phosphate dehydrogenase [NAD(+)] (Gpd1l, D3ZAP9); Glycerol-3-phosphate acyltransferase 2, mitochondrial (Gpat2, D3ZI76); 1-acylglycerol-3-phosphate O-acyltransferase 1; Lipin 2; Diacylglycerol O-acyltransferase 1 (Dgat1, Q9ERM3)

## Metabolites
Coenzyme A; DG(i-19:0/i-24:0/0:0); Dihydroxyacetone phosphate; Glycerol 3-phosphate; Hydrogen Ion; Isononadecanoyl-CoA; Isotetracosanoyl-CoA; LPA(i-19:0/0:0); NAD; NADH; PA(i-19:0/i-24:0); Phosphate; TG(i-19:0/i-24:0/13:0); Tridecanoyl-CoA; Water

## Steps
1. NADH + Dihydroxyacetone phosphate + Hydrogen Ion => NAD + Glycerol 3-phosphate; catalyst: Glycerol-3-phosphate dehydrogenase [NAD(+)], cytoplasmic (Gpd1l)
2. Isononadecanoyl-CoA + Glycerol 3-phosphate => Coenzyme A + LPA(i-19:0/0:0); catalyst: Glycerol-3-phosphate acyltransferase 2, mitochondrial (Gpat2)
3. Transport: LPA(i-19:0/0:0) [Mitochondrial Outer Membrane] => LPA(i-19:0/0:0) [Endoplasmic Reticulum Membrane]
4. Isotetracosanoyl-CoA + LPA(i-19:0/0:0) => Coenzyme A + PA(i-19:0/i-24:0); catalyst: 1-acylglycerol-3-phosphate O-acyltransferase 1
5. Water + PA(i-19:0/i-24:0) => DG(i-19:0/i-24:0/0:0) + Phosphate; catalyst: Lipin 2
6. DG(i-19:0/i-24:0/0:0) + Tridecanoyl-CoA => Coenzyme A + TG(i-19:0/i-24:0/13:0); catalyst: Diacylglycerol O-acyltransferase (Dgat1)

## Linked pathways
Glycolysis via Dihydroxyacetone phosphate

Pathway: De Novo Triacylglycerol Biosynthesis TG(i-19:0/i-24:0/13:0) (SMP0107285, PW108326)